Pathway: Protein processing in endoplasmic reticulum - Arthrobacter sp. Hiyo4
KEGG pathway arty04141
Organism: Arthrobacter sp. Hiyo4 (Prokaryotes > Bacteria > Actinomycetota > Arthrobacter)
The steps and any description are KEGG's general ones. This genome's genes are matched to them by orthology.
Class: Genetic Information Processing > Folding, sorting and degradation

The endoplasmic reticulum (ER) is a subcellular organelle where proteins are folded with the help of lumenal chaperones. Newly synthesized peptides enter the ER via the sec61 pore and are glycosylated. Correctly folded proteins are packaged into transport vesicles that shuttle them to the Golgi complex. Misfolded proteins are retained within the ER lumen in complex with molecular chaperones. Proteins that are terminally misfolded bind to BiP and are directed toward degradation through the proteasome in a process called ER-associated degradation (ERAD). Accumulation of misfolded proteins in the ER causes ER stress and activates a signaling pathway called the unfolded protein response (UPR). In certain severe situations, however, the protective mechanisms activated by the UPR are not sufficient to restore normal ER function and cells die by apoptosis.

[Genes]
AHiyo4_49620: cell division cycle protein 48 homolog AF_1297 [K13525]
AHiyo4_43040: 18 kDa antigen 1 [K13993]
